Nicotinate and nicotinamide metabolism - Kitasatospora sp. NA04385
KEGG pathway kis00760
Organism: Kitasatospora sp. NA04385 (Prokaryotes > Bacteria > Actinomycetota > Kitasatospora)
Genes are placed on KEGG's reference pathway by orthology. The organism may not use every step.
Only part of this genome's gene assignments is listed here.
Class: Metabolism > Metabolism of cofactors and vitamins

NAD biosynthesis, aspartate => quinolinate => NAD (module M00115, partly present):
1. L-Aspartate => Iminoaspartate. L-Aspartate + Oxygen <=> Iminoaspartate + Hydrogen peroxide (R00481, EC 1.4.3.16). Catalysed by L-aspartate oxidase: HUT16_14615.
2. Iminoaspartate => Quinolinate. Quinolinate + 2 H2O + Orthophosphate <=> Iminoaspartate + Glycerone phosphate (R04292, EC 2.5.1.72). Catalysed by quinolinate synthase: nadA (HUT16_09490).
3. Quinolinate => Nicotinate D-ribonucleotide. Nicotinate D-ribonucleotide + Diphosphate + CO2 <=> Quinolinate + 5-Phospho-alpha-D-ribose 1-diphosphate (R03348, EC 2.4.2.19). Catalysed by nicotinate-nucleotide pyrophosphorylase (carboxylating): HUT16_14620.
4. Nicotinate D-ribonucleotide <=> Deamino-NAD+. Reaction R03005.
5. Deamino-NAD+ => NAD+. Reaction R00189 or R00257.

Further reactions:
Succinate semialdehyde => Succinate. Succinate semialdehyde + NAD+ + H2O <=> Succinate + NADH + H+ (R00713, EC 1.2.1.16). Catalysed by succinate-semialdehyde dehydrogenase / glutarate-semialdehyde dehydrogenase: HUT16_03555, HUT16_13470.
Succinate semialdehyde => Succinate. Succinate semialdehyde + NADP+ + H2O <=> Succinate + NADPH + H+ (R00714, EC 1.2.1.16, 1.2.1.79). Catalysed by succinate-semialdehyde dehydrogenase / glutarate-semialdehyde dehydrogenase: HUT16_03555, HUT16_13470.
Nicotinate D-ribonucleotide => Nicotinate D-ribonucleoside. Nicotinate D-ribonucleotide + H2O <=> Nicotinate D-ribonucleoside + Orthophosphate (R03346, EC 3.1.3.5). Catalysed by 5'-nucleotidase: HUT16_11975.
Deamino-NAD+ => Nicotinate D-ribonucleotide. Deamino-NAD+ + H2O <=> AMP + Nicotinate D-ribonucleotide (R03004, EC 3.6.1.22). Catalysed by NAD+ diphosphatase: nudC (HUT16_22480).
NAD+ => Nicotinamide D-ribonucleotide. NAD+ + H2O <=> AMP + Nicotinamide D-ribonucleotide (R00103, EC 3.6.1.22). Catalysed by NAD+ diphosphatase: nudC.
NAD+ <=> NADP+. NADPH + NAD+ + H+ <=> NADP+ + NADH + H+ (R13176, EC 7.1.1.1). Catalysed by proton-translocating NAD(P)+ transhydrogenase subunit beta: pntB (HUT16_28190).
Nicotinamide D-ribonucleotide => Nicotinamide-beta-riboside. Nicotinamide D-ribonucleotide + H2O <=> Nicotinamide-beta-riboside + Orthophosphate (R02323, EC 3.1.3.5). Catalysed by 5'-nucleotidase: HUT16_11975.
